EMBL GEMs Bacillus rubiinfantis: Methylglyoxal Metabolism
Organism: Bacillus rubiinfantis
4 reactions and 6 genes.
The model file names no subsystems; reactions are grouped by the subsystem or pathway that their identifiers have in BiGG, VMH, KEGG or MetaCyc, so a group may be only a fragment of its pathway.

reaction | equation | compartment | EC | gene rule | PMID
Methylglyoxal synthase | Dihydroxyacetone phosphate => Methylglyoxal + Phosphate | cytosol | 4.2.3.3 | WP_042355286.1 or WP_042357535.1 (can also be spontaneous) | -
Aldose reductase (methylglyoxal) | H+ + Methylglyoxal + NADPH => Acetol + NADP+ | cytosol | 1.1.1.- | WP_082193444.1 | -
Lactoylglutathione lyase | Reduced glutathione + Methylglyoxal => (R)-S-Lactoylglutathione | cytosol | 4.4.1.5 | WP_042355650.1 | -
Hydroxyacylglutathione hydrolase | H2O + (R)-S-Lactoylglutathione => Reduced glutathione + H+ + D-Lactate | cytosol | 3.1.2.6 | WP_042354190.1 or WP_042355058.1 | -